Citrate cycle (TCA cycle) in an organism or community that the file does not name
Subsystem of outputA (diCenzo-GC/Tn-Core), a genome-scale metabolic model of an organism or community that the file does not name. It holds 12 reactions and 10 genes.
The model file names no subsystems; reactions are grouped by the subsystem or pathway that their identifiers have in BiGG, VMH, KEGG or MetaCyc, so a group may be only a fragment of its pathway.

1. Isocitrate:NADP+ oxidoreductase (decarboxylating) (rxn01387_c0), EC 1.1.1.42
   NADP + Isocitrate <-> H+ + NADPH + Oxalosuccinate  (cytosol)
   Genes: smc00480

2. Oxalosuccinate:NADP+ oxidoreductase (decarboxylating) (rxn00199_c0), EC 1.1.1.42, 4.1.1.-
   H+ + Oxalosuccinate -> CO2 + 2-Oxoglutarate  (cytosol)
   Genes: smc00480

3. 2-Oxoglutarate:Thiamin diphosphate 2-oxidoreductase(decarboxylating (rxn00441_c0), EC 1.2.4.2
   H+ + 2-Oxoglutarate + TPP -> CO2 + 3-Carboxy-1-hydroxypropyl-ThPP  (cytosol)
   Genes: smc02482

4. 3-Carboxy-1-hydroxypropyl-ThPP:lipoamde (rxn02376_c0), EC 1.2.4.2
   Lipoamide + 3-Carboxy-1-hydroxypropyl-ThPP -> TPP + S-Succinyldihydrolipoamide  (cytosol)
   Genes: smc02482

5. succinyl-CoA:enzyme N6-(dihydrolipoyl)lysine S-succinyltransferase (rxn01872_c0), EC 2.3.1.61
   Dihydrolipoamide + Succinyl-CoA <-> CoA + S-Succinyldihydrolipoamide  (cytosol)
   Genes: smc02483 and smc02482

6. (S)-malate:NAD+ oxidoreductase (rxn00248_c0), EC 1.1.1.299, 1.1.1.37
   NAD + L-Malate <-> H+ + NADH + Oxaloacetate  (cytosol)
   Genes: smc02479

7. Citrate oxaloacetate-lyase ((pro-3S)-CH2COO- -> acetyl-CoA) (rxn00256_c0), EC 2.3.3.1, 2.3.3.16, 2.3.3.3
   Acetyl-CoA + H2O + Oxaloacetate -> H+ + CoA + Citrate  (cytosol)
   Genes: smc02087

8. citrate hydro-lyase (rxn00974_c0), EC 4.2.1.3, 4.2.1.4
   Citrate <-> H2O + cis-Aconitate  (cytosol)
   Genes: smc03846

9. isocitrate hydro-lyase (rxn01388_c0), EC 4.2.1.3
   Isocitrate <-> H2O + cis-Aconitate  (cytosol)
   Genes: smc03846

10. Pyruvate:carbon-dioxide ligase (ADP-forming) (rxn00250_c0), EC 6.4.1.1
   ATP + H2CO3 + Pyruvate <-> H+ + ADP + Phosphate + Oxaloacetate  (cytosol)
   Genes: smc03895

11. (S)-Malate hydro-lyase (rxn00799_c0), EC 4.2.1.2
   L-Malate <-> Fumarate + H2O  (cytosol)
   Genes: smc00149

12. Succinate:CoA ligase (ADP-forming) (rxn00285_c0), EC 6.2.1.5
   ATP + CoA + Succinate <-> ADP + Phosphate + Succinyl-CoA  (cytosol)
   Genes: smc02480 and smc02481